Fatty acid biosynthesis (even-chain) in Homo sapiens
Subsystem of ecModel (SysBioChalmers/EnzymeConstrained_humanModels), a genome-scale metabolic model of Homo sapiens. It holds 47 reactions and 5 genes.

reaction | equation | compartment | EC | gene rule | PMID
(arm) | acetyl-[ACP] + malonyl-[ACP] -> pmet_HMR_2152 | cytosol | - | OXSM or FASN | -
(No1) | pmet_HMR_2152 [cytosol] + 5.0413e-07 prot_Q9NWU1 [extracellular] -> [ACP] [cytosol] + acetoacetyl-[ACP] [cytosol] + CO2 [cytosol] | several | - | OXSM | -
(No1) | acetoacetyl-[ACP] [cytosol] + H+ [cytosol] + NADPH [cytosol] + 8.0585e-07 prot_P49327 [extracellular] -> (R)-3-hydroxybutanoyl-[ACP] [cytosol] + NADP+ [cytosol] | several | - | FASN | -
(No1) | (R)-3-hydroxybutanoyl-[ACP] [cytosol] + 6.6138e-11 prot_P49327 [extracellular] -> but-2-enoyl-[ACP] [cytosol] + H2O [cytosol] | several | - | FASN | -
(arm) | but-2-enoyl-[ACP] + H+ + NADPH -> pmet_HMR_2155 | cytosol | - | PECR or MECR or FASN | -
(No1) | 8.7627e-05 prot_Q9BY49 [extracellular] + pmet_HMR_2155 [cytosol] -> butyryl-[ACP] [cytosol] + NADP+ [cytosol] | several | - | PECR | -
(arm) | butyryl-[ACP] + malonyl-[ACP] -> pmet_HMR_2156 | cytosol | - | OXSM or FASN | -
(No1) | 5.0413e-07 prot_Q9NWU1 [extracellular] + pmet_HMR_2156 [cytosol] -> [ACP] [cytosol] + 3-oxohexanoyl-[ACP] [cytosol] + CO2 [cytosol] | several | - | OXSM | -
(No1) | 3-oxohexanoyl-[ACP] [cytosol] + H+ [cytosol] + NADPH [cytosol] + 8.0585e-07 prot_P49327 [extracellular] -> D-3-hydroxyhexanoyl-[ACP] [cytosol] + NADP+ [cytosol] | several | - | FASN | -
(No1) | D-3-hydroxyhexanoyl-[ACP] [cytosol] + 6.6138e-11 prot_P49327 [extracellular] -> (2E)-hexenoyl-[ACP] [cytosol] + H2O [cytosol] | several | - | FASN | -
(No1) | (2E)-hexenoyl-[ACP] [cytosol] + H+ [cytosol] + NADPH [cytosol] + 8.0585e-07 prot_P49327 [extracellular] -> hexanoyl-[ACP] [cytosol] + NADP+ [cytosol] | several | - | FASN | -
(arm) | hexanoyl-[ACP] + malonyl-[ACP] -> pmet_HMR_2160 | cytosol | - | OXSM or FASN | -
(No1) | 5.0413e-07 prot_Q9NWU1 [extracellular] + pmet_HMR_2160 [cytosol] -> [ACP] [cytosol] + 3-oxooctanoyl-[ACP] [cytosol] + CO2 [cytosol] | several | - | OXSM | -
(No1) | 3-oxooctanoyl-[ACP] [cytosol] + H+ [cytosol] + NADPH [cytosol] + 8.0585e-07 prot_P49327 [extracellular] -> (R)-3-hydroxyoctanoyl-[ACP] [cytosol] + NADP+ [cytosol] | several | - | FASN | -
(No1) | (R)-3-hydroxyoctanoyl-[ACP] [cytosol] + 6.6138e-11 prot_P49327 [extracellular] -> (2E)-octenoyl-[ACP] [cytosol] + H2O [cytosol] | several | - | FASN | -
(No1) | (2E)-octenoyl-[ACP] [cytosol] + H+ [cytosol] + NADPH [cytosol] + 8.0585e-07 prot_P49327 [extracellular] -> NADP+ [cytosol] + octanoyl-[ACP] [cytosol] | several | - | FASN | -
(arm) | malonyl-[ACP] + octanoyl-[ACP] -> pmet_HMR_2164 | cytosol | - | OXSM or FASN | -
(No1) | 5.0413e-07 prot_Q9NWU1 [extracellular] + pmet_HMR_2164 [cytosol] -> [ACP] [cytosol] + 3-oxodecanoyl-[ACP] [cytosol] + CO2 [cytosol] | several | - | OXSM | -
(No1) | 3-oxodecanoyl-[ACP] [cytosol] + H+ [cytosol] + NADPH [cytosol] + 8.0585e-07 prot_P49327 [extracellular] -> (R)-3-hydroxydecanoyl-[ACP] [cytosol] + NADP+ [cytosol] | several | - | FASN | -
(No1) | (R)-3-hydroxydecanoyl-[ACP] [cytosol] + 6.6138e-11 prot_P49327 [extracellular] -> (2E)-decenoyl-[ACP] [cytosol] + H2O [cytosol] | several | - | FASN | -
(No1) | (2E)-decenoyl-[ACP] [cytosol] + H+ [cytosol] + NADPH [cytosol] + 8.0585e-07 prot_P49327 [extracellular] -> decanoyl-[ACP] [cytosol] + NADP+ [cytosol] | several | - | FASN | -
(arm) | decanoyl-[ACP] + malonyl-[ACP] -> pmet_HMR_2168 | cytosol | - | OXSM or FASN | -
(No1) | 5.0413e-07 prot_Q9NWU1 [extracellular] + pmet_HMR_2168 [cytosol] -> [ACP] [cytosol] + 3-oxododecanoyl-[ACP] [cytosol] + CO2 [cytosol] | several | - | OXSM | -
(No1) | 3-oxododecanoyl-[ACP] [cytosol] + H+ [cytosol] + NADPH [cytosol] + 8.0585e-07 prot_P49327 [extracellular] -> D-3-hydroxydodecanoyl-[ACP] [cytosol] + NADP+ [cytosol] | several | - | FASN | -
(No1) | D-3-hydroxydodecanoyl-[ACP] [cytosol] + 6.6138e-11 prot_P49327 [extracellular] -> (2E)-dodecenoyl-[ACP] [cytosol] + H2O [cytosol] | several | - | FASN | -
(No1) | (2E)-dodecenoyl-[ACP] [cytosol] + H+ [cytosol] + NADPH [cytosol] + 8.0585e-07 prot_P49327 [extracellular] -> dodecanoyl-[ACP] [cytosol] + NADP+ [cytosol] | several | - | FASN | -
(arm) | dodecanoyl-[ACP] + malonyl-[ACP] -> pmet_HMR_2173 | cytosol | - | OXSM or FASN | -
(No1) | 5.0413e-07 prot_Q9NWU1 [extracellular] + pmet_HMR_2173 [cytosol] -> [ACP] [cytosol] + 3-oxotetradecanoyl-[ACP] [cytosol] + CO2 [cytosol] | several | - | OXSM | -
(No1) | 3-oxotetradecanoyl-[ACP] [cytosol] + H+ [cytosol] + NADPH [cytosol] + 8.0585e-07 prot_P49327 [extracellular] -> HMA [cytosol] + NADP+ [cytosol] | several | - | FASN | -
(No1) | HMA [cytosol] + 6.6138e-11 prot_P49327 [extracellular] -> (2E)-tetradecenoyl-[ACP] [cytosol] + H2O [cytosol] | several | - | FASN | -
(No1) | (2E)-tetradecenoyl-[ACP] [cytosol] + H+ [cytosol] + NADPH [cytosol] + 8.0585e-07 prot_P49327 [extracellular] -> NADP+ [cytosol] + tetradecanoyl-[ACP] [cytosol] | several | - | FASN | -
(arm) | malonyl-[ACP] + tetradecanoyl-[ACP] -> pmet_HMR_2178 | cytosol | - | OXSM or FASN | -
(No1) | 5.0413e-07 prot_Q9NWU1 [extracellular] + pmet_HMR_2178 [cytosol] -> [ACP] [cytosol] + 3-oxohexadecanoyl-[ACP] [cytosol] + CO2 [cytosol] | several | - | OXSM | -
(No1) | 3-oxohexadecanoyl-[ACP] [cytosol] + H+ [cytosol] + NADPH [cytosol] + 8.0585e-07 prot_P49327 [extracellular] -> (R)-3-hydroxypalmitoyl-[ACP] [cytosol] + NADP+ [cytosol] | several | - | FASN | -
(No1) | (R)-3-hydroxypalmitoyl-[ACP] [cytosol] + 6.6138e-11 prot_P49327 [extracellular] -> (2E)-hexadecenoyl-[ACP] [cytosol] + H2O [cytosol] | several | - | FASN | -
(No1) | (2E)-hexadecenoyl-[ACP] [cytosol] + H+ [cytosol] + NADPH [cytosol] + 8.0585e-07 prot_P49327 [extracellular] -> hexadecanoyl-[ACP] [cytosol] + NADP+ [cytosol] | several | - | FASN | -
(No2) | 6.6138e-11 prot_P49327 [extracellular] + pmet_HMR_2178 [cytosol] -> [ACP] [cytosol] + 3-oxohexadecanoyl-[ACP] [cytosol] + CO2 [cytosol] | several | - | FASN | -
(No2) | 6.6138e-11 prot_P49327 [extracellular] + pmet_HMR_2173 [cytosol] -> [ACP] [cytosol] + 3-oxotetradecanoyl-[ACP] [cytosol] + CO2 [cytosol] | several | - | FASN | -
(No2) | 6.6138e-11 prot_P49327 [extracellular] + pmet_HMR_2168 [cytosol] -> [ACP] [cytosol] + 3-oxododecanoyl-[ACP] [cytosol] + CO2 [cytosol] | several | - | FASN | -
(No2) | 6.6138e-11 prot_P49327 [extracellular] + pmet_HMR_2164 [cytosol] -> [ACP] [cytosol] + 3-oxodecanoyl-[ACP] [cytosol] + CO2 [cytosol] | several | - | FASN | -
(No2) | 6.6138e-11 prot_P49327 [extracellular] + pmet_HMR_2160 [cytosol] -> [ACP] [cytosol] + 3-oxooctanoyl-[ACP] [cytosol] + CO2 [cytosol] | several | - | FASN | -
(No2) | 6.6138e-11 prot_P49327 [extracellular] + pmet_HMR_2156 [cytosol] -> [ACP] [cytosol] + 3-oxohexanoyl-[ACP] [cytosol] + CO2 [cytosol] | several | - | FASN | -
(No2) | 0.0016244 prot_Q9BV79 [extracellular] + pmet_HMR_2155 [cytosol] -> butyryl-[ACP] [cytosol] + NADP+ [cytosol] | several | - | MECR | -
(No3) | 8.0585e-07 prot_P49327 [extracellular] + pmet_HMR_2155 [cytosol] -> butyryl-[ACP] [cytosol] + NADP+ [cytosol] | several | - | FASN | -
(No2) | pmet_HMR_2152 [cytosol] + 6.6138e-11 prot_P49327 [extracellular] -> [ACP] [cytosol] + acetoacetyl-[ACP] [cytosol] + CO2 [cytosol] | several | - | FASN | -
(No1) | acetyl-CoA [cytosol] + ATP [cytosol] + HCO3- [cytosol] + 2.354e-05 prot_O00763 [extracellular] -> ADP [cytosol] + H+ [cytosol] + malonyl-CoA [cytosol] + Pi [cytosol] | several | - | ACACB | -
(No1) | acetyl-CoA [mitochondria] + ATP [mitochondria] + HCO3- [mitochondria] + 2.354e-05 prot_O00763 [extracellular] -> ADP [mitochondria] + H+ [mitochondria] + malonyl-CoA [mitochondria] + Pi [mitochondria] | several | - | ACACB | -